One subsystem of MAGs_co_5657 (ParkinsonLab/ChickenGIT_modeling), a genome-scale metabolic model of an organism or community that the file does not name: 3 reactions.

1. ATP:D-glucose 6-phosphotransferase, EC 2.7.1.1, 2.7.1.2
   D-Glucose + ATP -> ADP + H+ + D-glucose-6-phosphate  (cytosol)
   KEGG R00299; MetaNetX MNXR100612

2. ATP:beta-D-glucose 6-phosphotransferase, EC 2.7.1.1, 2.7.1.2
   ATP + beta-D-Glucose -> ADP + H+ + beta-D-Glucose 6-phosphate  (cytosol)
   KEGG R01600; MetaNetX MNXR107081

3. ATP:alpha-D-glucose 6-phosphotransferase, EC 2.7.1.1, 2.7.1.2
   ATP + ALPHA-D-GLUCOSE -> ADP + H+ + 6-O-phosphonato-alpha-D-glucopyranose  (cytosol)

Subsystem: trehalose degradation I (low osmolarity)